AGORA2 Bacillus cereus str Schrouff: Fructose and mannose metabolism
Organism: Bacillus cereus str Schrouff
17 reactions and 33 genes.

reaction | equation | compartment | EC | gene rule | PMID
ALLULPE: Allulose 6-phosphate epimerase | Allulose 6-phosphate <=> D-Fructose 6-phosphate | cytosol | 5.1.3, 5.1.3.- | IAW_RS29880 | -
ADP1P: ADP:D-fructose-6-phosphate 1-phosphotransferase | ADP + D-Fructose 6-phosphate <=> AMP + D-Fructose 1,6-bisphosphate + H+ | cytosol | - | IAW_RS28130 or WP_001132863.1 | -
ITPF6PT: ITP:D-fructose-6-phosphate 1-phosphotransferase | D-Fructose 6-phosphate + ITP(3-) <=> D-Fructose 1,6-bisphosphate + H+ + IDP(3-) | cytosol | - | IAW_RS24375 or IAW_RS24370 or WP_000148217.1 | -
MAN6PI: Mannose-6-Phosphate Isomerase | D-Mannose 6-phosphate <=> D-Fructose 6-phosphate | cytosol | 5.3.1.8 | IAW_RS09850 or IAW_RS08565 | -
r0191: UTP:D-Fructose-6-Phosphate 1-Phosphotransferase | D-Fructose 6-phosphate + UTP => D-Fructose 1,6-bisphosphate + H+ + UDP | cytosol | - | WP_000148217.1 or IAW_RS24375 or IAW_RS24370 | -
ETLPT: ATP:erythritol 4-phosphotransferase | ATP + Erythritol <=> ADP + D-Erythritol 4-phosphate | cytosol | - | IAW_RS19060 or WP_000760013.1 | -
FBA2: D-Fructose 1-Phosphate D-Glyceraldehyde-3-Phosphate-Lyase | D-Fructose 1-phosphate <=> Dihydroxyacetone phosphate + D-Glyceraldehyde | cytosol | 4.1.2.13 | IAW_RS23520 | -
TRIOK: Triokinase | ATP + D-Glyceraldehyde => ADP + Glyceraldehyde 3-phosphate + H+ | cytosol | 2.7.1.28 | WP_000869595.1 or IAW_RS30695 or IAW_RS17550 or IAW_RS20445 or IAW_RS11040 or IAW_RS13585 or IAW_RS26925 | -
FBP26: Fructose-2, 6-Bisphosphate 2-Phosphatase | beta-D-fructofuranose 2,6-bisphosphate(4-) + H2O => D-Fructose 6-phosphate + phosphate | cytosol | 3.1.3.46 | IAW_RS03910 or IAW_RS09030 | -
FK: Fucokinase | ATP + L-fucose => ADP + L-Fucose 1-phosphate + H+ | cytosol | 2.7.1.52 | WP_000640856.1 or IAW_RS06225 | -
LFOR: L-fucose:NAD+ 1-oxidoreductase | L-fucose + NAD+ <=> L-Fucono-1,5-lactone + H+ + NADH | cytosol | - | WP_016077273.1 or WP_016078361.1 | -
MAN1PT: mannose-1-phosphate guanylyltransferase | GTP + H+ + D-Mannose 1-phosphate => GDP-alpha-D-mannose(2-) + Diphosphate | cytosol | 2.7.7.13 | IAW_RS03110 or IAW_RS03110 | -
PMANM: Phosphomannomutase | D-Mannose 1-phosphate <=> D-Mannose 6-phosphate | cytosol | 5.4.2.8 | IAW_RS03110 | -
SCALDOR: salicylaldehyde:NAD+ oxidoreductase | H2O + NAD+ + Salicylaldehyde <=> 2 H+ + NADH + Salicylic acid, o-Hydroxybenzoic acid | cytosol | - | WP_000591707.1 or IAW_RS12985 or WP_000414849.1 or IAW_RS05680 | -
XYLI2: xylose isomerase | D-glucose <=> D-Fructose | cytosol | 5.3.1.5 | IAW_RS21435 or WP_000103654.1 | -
HEX7: Hexokinase (D-Fructose:ATP) | ATP + D-Fructose => ADP + D-Fructose 6-phosphate + H+ | cytosol | 2.7.1.1, 2.7.1.4 | WP_016078098.1 or IAW_RS20505 | -
r0612: UTP:D-Tagatose 6-phosphate 1-phosphotransferase | D-Tagatose 6-phosphate + UTP <=> H+ + D-Tagatose 1,6-biphosphate + UDP | cytosol | - | WP_000148217.1 or IAW_RS24375 or IAW_RS24370 | -